Lipopolysaccharide biosynthesis in Pseudomonas aeruginosa AH16
Subsystem of AGORA2 Pseudomonas aeruginosa AH16, a genome-scale metabolic model of Pseudomonas aeruginosa AH16, version 2.01. It holds 30 reactions and 28 genes.
Reactions are grouped by the subsystem they have in other AGORA2 strains.

reaction | equation | compartment | EC | gene rule | PMID
KDOPSr: 3-deoxy-D-manno-octulosonic-acid 8-phosphate synthease, reversible | D-Arabinose 5-phosphate + H2O + Phosphoenolpyruvate <-> 3-Deoxy-D-manno-octulosonate 8-phosphate + phosphate | cytoplasm | 2.5.1.55 | B223_RS0113655 | -
KDOPP: 3-deoxy-manno-octulosonate-8-phosphatase | H2O + 3-Deoxy-D-manno-octulosonate 8-phosphate -> 3-Deoxy-D-manno-2-octulosonate + phosphate | cytoplasm | 3.1.3.45 | B223_RS0118840 | -
KDOCT2: 3-deoxy-manno-octulosonate cytidylyltransferase | CTP + 3-Deoxy-D-manno-2-octulosonate -> CMP-3-deoxy-D-manno-octulosonate + Diphosphate | cytoplasm | 2.7.7.38 | WP_016852666.1 or B223_RS0129770 or B223_RS0113580 or B223_RS0126850 or WP_003092388.1 or WP_003089962.1 | -
CDOSKT: 3-deoxy-D-manno-octulosonic acid transferase | CMP-3-deoxy-D-manno-octulosonate + KDO-lipid IV(A) <-> CMP + H+ + KDO(2)-lipid IV(A) | cytoplasm | 2.4.99.13 | - | -
EDTXS1: Endotoxin Synthesis (lauroyl transferase) | Dodecanoyl-ACP (n-C12:0ACP) + KDO(2)-lipid IV(A) -> acyl carrier protein + KDO(2)-lipid IV(A) with laurate | cytoplasm | 2.3.1.- | B223_RS0108720 or WP_003097282.1 or B223_RS0118480 | -
EDTXS2: Endotoxin Synthesis (myristoyl transferase) | KDO(2)-lipid IV(A) with laurate + Myristoyl-ACP (n-C14:0ACP) -> acyl carrier protein + KDO(2)-lipid (A) | cytoplasm | 2.3.1.- | - | -
HEPT1: heptosyltransferase I (LPS core synthesis) | ADP-L-glycero-D-manno-heptose + KDO(2)-lipid (A) -> ADP + H+ + heptosyl-kdo2-lipidA | cytoplasm | 2.4.1.- | B223_RS0100490 | -
HEPT2: heptosyltransferase II (LPS core synthesis) | ADP-L-glycero-D-manno-heptose + heptosyl-kdo2-lipidA -> ADP + H+ + heptosyl-heptosyl-kdo2-lipidA | cytoplasm | 2.4.1.- | B223_RS0100495 | -
HEPK1: LPS heptose kinase I (LPS core synthesis) | ATP + heptosyl-heptosyl-kdo2-lipidA -> ADP + H+ + phospho-heptosyl-heptosyl-kdo2-lipidA | cytoplasm | 2.7.1.166 | B223_RS0100480 | -
HEPT3: heptosyltransferase III (LPS core synthesis) | ADP-L-glycero-D-manno-heptose + phospho-heptosyl-heptosyl-kdo2-lipidA -> ADP + H+ + heptosyl-phospho-heptosyl-heptosyl-kdo2-lipidA | cytoplasm | 2.4.1.- | - | -
HEPK2: LPS heptose kinase II (LPS core synthesis) | ATP + heptosyl-phospho-heptosyl-heptosyl-kdo2-lipidA -> ADP + H+ + phospho-heptosyl-phospho-heptosyl-heptosyl-kdo2-lipidA | cytoplasm | 2.7.1.167 | - | -
MOAT3C: 3-deoxy-D-manno-octulosonic acid transferase III (LPS core biosynthesis) | CMP-3-deoxy-D-manno-octulosonate + phospho-heptosyl-phospho-heptosyl-heptosyl-kdo2-lipidA -> CMP + H+ + kdo-phospho-heptosyl-phospho-heptosyl-heptosyl-kdo2-lipidA | cytoplasm | 2.4.99.12 | - | -
RHAT1: rhamnosyltransferase I (LPS core biosynthesis) | dTDP-L-rhamnose + kdo-phospho-heptosyl-phospho-heptosyl-heptosyl-kdo2-lipidA -> dTDP + H+ + inner core oligosaccharide lipid A (E coli) | cytoplasm | 2.4.1.- | - | -
GLCTR1: glucosyltransferase I (LPS core synthesis) | inner core oligosaccharide lipid A (E coli) + UDPglucose -> glucosyl-inner core oligosaccharide lipid A + H+ + UDP | cytoplasm | 2.4.1.- | B223_RS0100485 | -
GALT1: galactosyltransferase I (LPS core synthesis) | glucosyl-inner core oligosaccharide lipid A + UDPglucose -> galactosyl-glucosyl-inner core oligosaccharide lipid A + H+ + UDP | cytoplasm | 2.4.1.- | - | -
GLCTR2: glucosyltransferase II (LPS core synthesis) | galactosyl-glucosyl-inner core oligosaccharide lipid A + UDPglucose -> glucosyl-galactosyl-glucosyl-inner core oligosaccharide lipid A + H+ + UDP | cytoplasm | 2.4.1.- | - | -
GLCTR3: glucosyltransferase III (LPS core synthesis) | glucosyl-galactosyl-glucosyl-inner core oligosaccharide lipid A + UDPglucose -> glucosyl-glucosyl-galactosyl-glucosyl-inner core oligosaccharide lipid A + H+ + UDP | cytoplasm | 2.4.1.- | - | -
HEPT4: heptosyltransferase IV (LPS core synthesis) | ADP-L-glycero-D-manno-heptose + glucosyl-glucosyl-galactosyl-glucosyl-inner core oligosaccharide lipid A -> ADP + core oligosaccharide lipid A + H+ | cytoplasm | 2.4.1.56 | - | -
MOAT: 3-deoxy-D-manno-octulosonic acid transferase | CMP-3-deoxy-D-manno-octulosonate + 2,3,23-Tetrakis(beta-hydroxymyristoyl)-D-glucosaminyl-1,6-beta-D-glucosamine 1,4-bisphosphate -> CMP + H+ + KDO-lipid IV(A) | cytoplasm | 2.4.99.12 | - | -
S7PIr: sedoheptulose 7-phosphate isomerase (reversible) | Sedoheptulose 7-phosphate <-> D-Glycero-D-manno-heptose 7-phosphate | cytoplasm | 5.3.1.- | - | -
GMHEPK: D-glycero-D-manno-heptose 7-phosphate kinase | ATP + D-Glycero-D-manno-heptose 7-phosphate -> ADP + D-Glycero-D-manno-heptose 1,7-bisphosphate + H+ | cytoplasm | 2.7.1.167, 2.7.7.70 | - | -
GMHEPPA: D-glycero-D-manno-heptose 1,7-bisphosphate phosphatase | D-Glycero-D-manno-heptose 1,7-bisphosphate + H2O -> D-Glycero-D-manno-heptose 1-phosphate + phosphate | cytoplasm | 3.1.3.82, 3.1.3.83 | - | -
GMHEPAT: D-glycero-D-manno-hepose 1-phosphate adenyltransferase | ATP + D-Glycero-D-manno-heptose 1-phosphate + H+ -> ADP-D-glycero-D-manno-heptose + Diphosphate | cytoplasm | 2.7.1.167, 2.7.7.70 | - | -
AGMHE: ADP-D-glycero-D-manno-heptose epimerase | ADP-D-glycero-D-manno-heptose -> ADP-L-glycero-D-manno-heptose | cytoplasm | 5.1.3.20 | B223_RS0119530 | -
TDPDRRr: dTDP-4-dehydrorhamnose reductase, reversible | dTDP-4-dehydro-6-deoxy-L-mannose(2-) + H+ + NADPH <-> dTDP-L-rhamnose + NADP+ | cytoplasm | 1.1.1.133 | B223_RS0101310 or B223_RS0112305 or WP_031627508.1 or WP_031627508.1 or B223_RS0112305 or B223_RS0101310 | -
UHGADA: UDP-3-O-acetylglucosamine deacetylase | H2O + UDP-3-O-(3-hydroxytetradecanoyl)-N-acetylglucosamine -> Acetate + UDP-3-O-(3-hydroxytetradecanoyl)-D-glucosamine | cytoplasm | 3.5.1.108 | WP_003094111.1 or B223_RS0115605 | -
U23GAAT: UDP-3-O-(3-hydroxymyristoyl)glucosamine acyltransferase | (R)-3-Hydroxytetradecanoyl-[acyl-carrier protein] + UDP-3-O-(3-hydroxytetradecanoyl)-D-glucosamine -> acyl carrier protein + H+ + UDP-2,3-bis(3-hydroxytetradecanoyl)glucosamine | cytoplasm | 2.3.1.191 | B223_RS0113605 | -
LPADSS: Lipid A disaccaride synthase | 2,3-Bis(3-hydroxytetradecanoyl)-beta-D-glucosaminyl 1-phosphate + UDP-2,3-bis(3-hydroxytetradecanoyl)glucosamine -> H+ + Lipid A Disaccharide + UDP | cytoplasm | 2.4.1.182 | B223_RS0113620 or WP_003113865.1 | -
TDSK: Tetraacyldisaccharide 4kinase | ATP + Lipid A Disaccharide -> ADP + H+ + 2,3,23-Tetrakis(beta-hydroxymyristoyl)-D-glucosaminyl-1,6-beta-D-glucosamine 1,4-bisphosphate | cytoplasm | 2.7.1.130 | WP_003091159.1 or B223_RS0129780 | -
USHD: UDP-sugar hydrolase | H2O + UDP-2,3-bis(3-hydroxytetradecanoyl)glucosamine -> 2 H+ + 2,3-Bis(3-hydroxytetradecanoyl)-beta-D-glucosaminyl 1-phosphate + UMP | cytoplasm | 3.6.1.45 | WP_003087888.1 or B223_RS0114390 | -